Nitrogen metabolism in an organism or community that the file does not name
Subsystem of SRR9220478.asm1 (Gibbons-Lab/2021_microbiome_course_data), a genome-scale metabolic model of an organism or community that the file does not name. It holds 8 reactions and 6 genes.
The model file names no subsystems; reactions are grouped by the subsystem or pathway that their identifiers have in BiGG, VMH, KEGG or MetaCyc, so a group may be only a fragment of its pathway.

reaction | equation | compartment | EC | gene rule | PMID
AGMDA: Agmatine deaminase | Agmatine + H2O → N-Carbamoylputrescine + Ammonium | cytosol | 3.5.3.12 | k141_37_77 | -
CBPAH: N-carbamoylputrescine amidohydrolase | N-Carbamoylputrescine + 2 H2O + H+ → Bicarbonate + Ammonium + Putrescine | cytosol | - | - | -
ALLTN: Allantoinase | Allantoin + H2O → Allantoate + H+ | cytosol | 3.5.2.5 | k141_46_110 | -
CBMKr: Carbamate kinase | ATP + CO2 + Ammonium ⇌ ADP + Carbamoyl phosphate + 2 H+ | cytosol | 2.7.2.2 | k141_40_59 | -
GDH1: Glutamate dehydrogenase (NAD) | L-Glutamate + H2O + Nicotinamide adenine dinucleotide ⇌ 2-Oxoglutarate + 2 H+ + Nicotinamide adenine dinucleotide - reduced + Ammonia | cytosol | 1.4.1.2, 1.4.1.3, 1.4.1.4 | k141_40_167 | -
H2CO3D: Carboxylic acid dissociation | CO2 + H2O ⇌ Carbonic acid | cytosol | - | k141_46_102 | -
NTRIR2y: Nitrite Reductase (NADPH) | 5 H+ + 3 Nicotinamide adenine dinucleotide phosphate - reduced + Nitrite → 2 H2O + 3 Nicotinamide adenine dinucleotide phosphate + Ammonium | cytosol | 1.7.1.4 | k141_46_147 | -
UGLYCH: Ureidoglycolate hydrolase | H2O + 2 H+ + (-)-Ureidoglycolate → CO2 + Glyoxylate + 2 Ammonium | cytosol | 3.5.1.116, 3.5.3.19 | - | -

Genes: k141_37_77, k141_46_110, k141_40_59, k141_40_167, k141_46_102, k141_46_147